Thiamine metabolism in an organism or community that the file does not name
Subsystem of SRR9220675.asm1 (Gibbons-Lab/2021_microbiome_course_data), a genome-scale metabolic model of an organism or community that the file does not name. It holds 3 reactions and 1 gene.
The model file names no subsystems; reactions are grouped by the subsystem or pathway that their identifiers have in BiGG, VMH, KEGG or MetaCyc, so a group may be only a fragment of its pathway.

1. 4 amino 5 hydroxymethyl 2 methylpyrimidine synthetase (AHMMPS)
   5-amino-1-(5-phospho-D-ribosyl)imidazole + 2 H+ -> 4-Amino-5-hydroxymethyl-2-methylpyrimidine + Glycolaldehyde + Phosphate  (cytosol)
   Genes: k141_22_39

2. Thiamin phosphatase (THMP), EC 3.1.3.2
   H2O + Thiamin monophosphate -> Phosphate + Thiamin  (cytosol)

3. Thiaminase (TMN), EC 3.5.99.2
   H2O + Thiamin -> 4-Amino-5-hydroxymethyl-2-methylpyrimidine + 4-Methyl-5-(2-hydroxyethyl)-thiazole + H+  (cytosol)